AGORA2 Streptococcus agalactiae CCUG 37430: Aminosugar metabolism
Organism: Streptococcus agalactiae CCUG 37430
15 reactions and 19 genes.

- N,N-diacetylchitobiose + H2O <=> 2 N-acetyl-D-glucosamine in the cytosol. Hexosaminidase (EC 3.2.1.52), encoded by SAG0058_RS112710.
- N-acetyl-D-glucosamine + ATP => N-acetyl-D-glucosamine 6-phosphate(2-) + ADP + H+ in the cytosol. N-Acetylglucosamine Kinase (EC 2.7.1.59), no gene assigned.
- N-acetyl-D-glucosamine 6-phosphate(2-) + H2O => Acetate + D-Glucosamine 6-phosphate in the cytosol. N-Acetylglucosamine-6-Phosphate Deacetylase (EC 3.5.1.25), encoded by SAG0058_RS119380 or nagA.
- D-Glucosamine 6-phosphate + H2O => D-Fructose 6-phosphate + Ammonium in the cytosol. Glucosamine-6-Phosphate Deaminase (EC 3.5.99.6), encoded by SAG0058_RS113170 or WP_001263956.1.
- D-Fructose 6-phosphate + L-glutamine => D-Glucosamine 6-phosphate + L-glutamate in the cytosol. Glutamine-Fructose-6-Phosphate Transaminase (EC 2.6.1.16), encoded by 1154810.3.1458.peg.
- N-acetyl-D-mannosamine 6-phosphate(2-) <=> N-acetyl-D-glucosamine 6-phosphate(2-) in the cytosol. N-acetylmannosamine 6-phosphate epimerase (EC 5.1.3.9), encoded by SAG0058_RS118655 or WP_000902949.1.
- UDP-glucosamine <=> UDP-galactosamine in the cytosol. UDPglucosamine 4-epimerase, encoded by SAG0058_RS116660.
- N-Acetyl-D-glucosamine 1-phosphate + H+ + UTP => Diphosphate + UDP-N-acetyl-alpha-D-glucosamine(2-) in the cytosol. UDP-N-Acetylglucosamine Diphosphorylase (EC 2.7.7.23), encoded by 1154810.3.779_5_4.peg.
- UDP-N-acetyl-alpha-D-glucosamine(2-) <=> UDP-N-acetyl-D-mannosamine in the cytosol. UDP-N-acetylglucosamine 2-epimerase (EC 5.1.3.14), no gene assigned.
- UDP-N-acetyl-D-mannosamine + Undecaprenyl diphospho N-acetyl-glucosamine <=> N-Acetyl-beta-D-mannosaminyl-1,4-N-acetyl-D- glucosaminyldiphosphoundecaprenol + H+ + UDP in the cytosol. beta-1,4-N-acetylmannosaminyltransferase (EC 2.4.1.187), no gene assigned.
- UDP-N-acetyl-alpha-D-glucosamine(2-) <=> UDP-N-acetyl-D-galactosamine(2-) in the cytosol. UDP-N-Acetylglucosamine 4-Epimerase (EC 5.1.3.7), encoded by SAG0058_RS116660.
- Phosphoenolpyruvate + UDP-N-acetyl-alpha-D-glucosamine(2-) <=> phosphate + UDP-N-acetyl-3-O-(1-carboxyvinyl)-D-glucosamine in the cytosol. UDP-N-acetylglucosamine 1-carboxyvinyltransferase (EC 2.5.1.7), encoded by SAG0058_RS113490 or WP_001226242.1 or murA or SAG0058_RS113375.
- N-acetyl-D-mannosamine + H2O + Phosphoenolpyruvate => N-acetylneuraminate + phosphate in the cytosol. N-acetylneuraminate synthase (EC 2.5.1.56, 4.1.3.19), encoded by WP_000262516.1 or SAG0058_RS111095.
- N-acetylneuraminate => N-acetyl-D-mannosamine + Pyruvate in the cytosol. N-Acetylneuraminate lyase (EC 4.1.3.3), encoded by (WP_000654092.1 or SAG0058_RS118685) or (SAG0058_RS118685 or WP_000654092.1).
- N-acetyl-D-mannosamine + ATP => N-acetyl-D-mannosamine 6-phosphate(2-) + ADP + H+ in the cytosol. N-Acetyl-D-Mannosamine Kinase (EC 2.7.1.60), encoded by SAG0058_RS118690.

Genes: WP_000262516.1, SAG0058_RS111095, WP_000654092.1, SAG0058_RS118685, SAG0058_RS119380, nagA, SAG0058_RS112710, SAG0058_RS118655, WP_000902949.1, SAG0058_RS118690, SAG0058_RS116660, SAG0058_RS113170, WP_001263956.1, 1154810.3.1458.peg, SAG0058_RS113490, WP_001226242.1, murA, SAG0058_RS113375, 1154810.3.779_5_4.peg